Arginine metabolism in Saccharomyces cerevisiae S288C
Subsystem of iFF708 (Sophlechim/Modelagem-in-silico-de-plataformas-microbianas-em-escala-gen-mica), a genome-scale metabolic model of Saccharomyces cerevisiae S288C. It holds 20 reactions and 18 genes.

reaction | equation | compartment | EC | gene rule | PMID
SPE2: S-adenosylmethionine decarboxylase proenzyme | S-adenosyl-L-methionine_C15H22N6O5S <-> S-adenosylmethioninamine_C14H23N6O3S + CO2_CO2 | cytosol | 4.1.1.50 | SPE2 | -
URA2_2: Glutamine-dependent carbamoyl-phosphate synthase | 2 ATP_C10H16N5O13P3 + L-glutamine_C5H10N2O3 + CO2_CO2 -> L-glutamate_C5H9NO4 + phosphate_H3O4P + carbamoyl phosphate_CH4NO5P + 2 ADP_C10H15N5O10P2 | cytosol | 6.3.5.5 | URA2 | -
ARG3: Ornithine carbamoyltransferase | L-ornithine_C5H12N2O2 + carbamoyl phosphate_CH4NO5P -> phosphate_H3O4P + L-citrulline_C6H13N3O3 | cytosol | 2.1.3.3 | ARG3 | -
ARG1: Argininosuccinate synthase | L-aspartate_C4H7NO4 + L-citrulline_C6H13N3O3 + ATP_C10H16N5O13P3 <-> diphosphate_H4O7P2 + N-(L-arginino)succinate_C10H18N4O6 + AMP_C10H14N5O7P | cytosol | 6.3.4.5 | ARG1 | -
ARG4: Argininosuccinate lyase | N-(L-arginino)succinate_C10H18N4O6 <-> fumarate_C4H4O4 + L-arginine_C6H14N4O2 | cytosol | 4.3.2.1 | ARG4 | -
CAR1: Arginase | L-arginine_C6H14N4O2 -> urea_CH4N2O + L-ornithine_C5H12N2O2 | cytosol | 3.5.3.1 | CAR1 | -
SPE1: Ornithine decarboxylase | L-ornithine_C5H12N2O2 -> putrescine_C4H12N2 + CO2_CO2 | cytosol | 4.1.1.17 | SPE1 | -
CPA2: Carbamoyl-phosphate synthase arginine-specific large chain | 2 ATP_C10H16N5O13P3 + L-glutamine_C5H10N2O3 + CO2_CO2 -> L-glutamate_C5H9NO4 + phosphate_H3O4P + carbamoyl phosphate_CH4NO5P + 2 ADP_C10H15N5O10P2 | cytosol | 6.3.5.5 | CPA2 | -
SPE3: Spermidine synthase | putrescine_C4H12N2 + S-adenosyl-L-methionine_C15H22N6O5S -> 5'-S-methyl-5'-thioadenosine_C11H15N5O3S + spermidine_C7H19N3 | cytosol | 2.5.1.16 | SPE3 | -
SPE4: Spermine synthase | S-adenosylmethioninamine_C14H23N6O3S + spermidine_C7H19N3 -> 5'-S-methyl-5'-thioadenosine_C11H15N5O3S + spermine_C10H26N4 | cytosol | 2.5.1.22 | SPE4 | -
DYS1: Deoxyhypusine synthase | ubiquinone-9_C54H82O4 [mitochondrion] + spermidine_C7H19N3 [cytosol] -> trimethylenediamine_C3H10N2 [cytosol] + ubiquinols_C14H20O4 [mitochondrion] | several | 2.5.1.46 | DYS1 | -
CAR2: Ornithine aminotransferase | L-ornithine_C5H12N2O2 + 2-oxoglutarate_C5H6O5 -> L-glutamate_C5H9NO4 + L-glutamate 5-semialdehyde_C5H9NO3 | cytosol | 2.6.1.13 | CAR2 | -
HER2: Probable glutamyl-tRNA(Gln) amidotransferase subunit A, mitochondrial | 4-guanidinobutanamide_C5H12N4O -> NH3_H3N + 4-guanidinobutanoate_C5H11N3O2 | cytosol | 6.3.5.- | HER2 | -
ASP32: L-asparaginase 2 | L-asparagine_C4H8N2O3 -> L-aspartate_C4H7NO4 + NH3_H3N | cytosol | 3.5.1.1 | ASP3-2 | -
AMD2_1: Probable amidase | 4-guanidinobutanamide_C5H12N4O -> NH3_H3N + 4-guanidinobutanoate_C5H11N3O2 | cytosol | 3.5.1.4 | AMD2 | -
ECM40_1: Amino-acid acetyltransferase | glutamate_C5H9NO4 + acetyl-CoA_C23H38N7O17P3S -> N-acetyl-L-glutamate_C7H11NO5 + coenzyme A_C21H36N7O16P3S | mitochondrion | 2.3.1.1 | ARG7 | -
ARG56_1: Acetylglutamate kinase | N-acetyl-L-glutamate_C7H11NO5 + ATP_C10H16N5O13P3 -> ADP_C10H15N5O10P2 + N-acetyl-L-gamma-glutamyl phosphate_C7H12NO8P | mitochondrion | 2.7.2.8 | ARG56 | -
ARG56_2: N-acetyl-gamma-glutamyl-phosphate reductase | N-acetyl-L-gamma-glutamyl phosphate_C7H12NO8P + NADPH_C21H30N7O17P3 -> phosphate_H3O4P + N-acetyl-L-glutamate 5-semialdehyde_C7H11NO4 + NADP(+)_C21H28N7O17P3 | mitochondrion | 1.2.1.38 | ARG56 | -
ARG8: Acetylornithine aminotransferase, mitochondrial | glutamate_C5H9NO4 + N-acetyl-L-glutamate 5-semialdehyde_C7H11NO4 -> 2-oxoglutarate_C5H6O5 + N2-acetyl-L-ornithine_C7H14N2O3 | mitochondrion | 2.6.1.11 | ARG8 | -
ECM40_2: Glutamate N-acetyltransferase | glutamate_C5H9NO4 + N2-acetyl-L-ornithine_C7H14N2O3 -> N-acetyl-L-glutamate_C7H11NO5 + L-ornithine_C5H12N2O2 | mitochondrion | 2.3.1.35 | ARG7 | -